fluoroacetate and fluorothreonine biosynthesis in an organism or community that the file does not name
Subsystem of Coprosoma_intestinipullorum_corn_gapFilled_adapted (ParkinsonLab/Chicken_microbiome), a genome-scale metabolic model of an organism or community that the file does not name. It holds 3 reactions and 1 gene.

reaction | equation | compartment | EC | gene rule | PMID
Deoxyguanosine:orthophosphate ribosyltransferase | Phosphate + Deoxyguanosine <=> deoxyribose-1-phosphate + Guanine | cytosol | 2.4.2.2, 2.4.2.4 | k141_162_2234_990 | -
deoxyuridine:orthophosphate 2-deoxy-D-ribosyltransferase | Phosphate + Deoxyuridine <=> Uracil + deoxyribose-1-phosphate | cytosol | 2.4.2.2, 2.4.2.4 | k141_162_2234_990 | -
Deoxyinosine:orthophosphate ribosyltransferase | Phosphate + Deoxyinosine <=> deoxyribose-1-phosphate + HYXN | cytosol | 2.4.2.2, 2.4.2.4 | k141_162_2234_990 | -